A KEGG organism pathway
Organism: Chlamydia trachomatis E/11023 (Prokaryotes > Bacteria > Chlamydiota > Chlamydia)
Derived from the reference map by orthology, which does not show that the pathway is active here.

[Reaction sequence 1]
1) D-Fructose 6-phosphate => D-Glucosamine 6-phosphate. L-Glutamine + D-Fructose 6-phosphate <=> L-Glutamate + D-Glucosamine 6-phosphate (R00768, EC 2.6.1.16). Catalysed by glutamine---fructose-6-phosphate transaminase (isomerizing): E11023_04340.
2) D-Glucosamine 6-phosphate => alpha-D-Glucosamine 1-phosphate. alpha-D-Glucosamine 1-phosphate <=> D-Glucosamine 6-phosphate (R02060, EC 5.4.2.10). Catalysed by phosphoglucosamine mutase: glmM (E11023_04335).
3) alpha-D-Glucosamine 1-phosphate => N-Acetyl-alpha-D-glucosamine 1-phosphate. Acetyl-CoA + alpha-D-Glucosamine 1-phosphate <=> CoA + N-Acetyl-alpha-D-glucosamine 1-phosphate (R05332, EC 2.3.1.157). Catalysed by bifunctional UDP-N-acetylglucosamine pyrophosphorylase / glucosamine-1-phosphate N-acetyltransferase: E11023_03315.
4) N-Acetyl-alpha-D-glucosamine 1-phosphate => UDP-N-acetyl-alpha-D-glucosamine. UTP + N-Acetyl-alpha-D-glucosamine 1-phosphate <=> Diphosphate + UDP-N-acetyl-alpha-D-glucosamine (R00416, EC 2.7.7.23). Catalysed by UDP-N-acetylglucosamine/UDP-N-acetylgalactosamine diphosphorylase: E11023_03770; bifunctional UDP-N-acetylglucosamine pyrophosphorylase / glucosamine-1-phosphate N-acetyltransferase: E11023_03315.
5) UDP-N-acetyl-alpha-D-glucosamine => UDP-N-acetyl-3-(1-carboxyvinyl)-D-glucosamine. Phosphoenolpyruvate + UDP-N-acetyl-alpha-D-glucosamine <=> UDP-N-acetyl-3-(1-carboxyvinyl)-D-glucosamine + Orthophosphate (R00660, EC 2.5.1.7). Catalysed by UDP-N-acetylglucosamine 1-carboxyvinyltransferase: E11023_02390.
6) UDP-N-acetyl-3-(1-carboxyvinyl)-D-glucosamine => UDP-N-acetylmuramate. UDP-N-acetylmuramate + NAD+ <=> UDP-N-acetyl-3-(1-carboxyvinyl)-D-glucosamine + NADH + H+ (R03191, EC 1.3.1.98). Catalysed by UDP-N-acetylmuramate dehydrogenase: murB (E11023_04420). Alternatively: UDP-N-acetylmuramate + NADP+ <=> UDP-N-acetyl-3-(1-carboxyvinyl)-D-glucosamine + NADPH + H+ (R03192, EC 1.3.1.98). Catalysed by UDP-N-acetylmuramate dehydrogenase: murB.

[Reaction sequence 2 (genes listed for only part of it)]
1) D-Ribulose 5-phosphate => D-Arabinose 5-phosphate. D-Arabinose 5-phosphate <=> D-Ribulose 5-phosphate (R01530, EC 5.3.1.13). Catalysed by arabinose-5-phosphate isomerase: E11023_02075.
2) D-Arabinose 5-phosphate => 3-Deoxy-D-manno-octulosonate 8-phosphate. 3-Deoxy-D-manno-octulosonate 8-phosphate + Orthophosphate <=> Phosphoenolpyruvate + D-Arabinose 5-phosphate + H2O (R03254, EC 2.5.1.55). Catalysed by 2-dehydro-3-deoxyphosphooctonate aldolase (KDO 8-P synthase): E11023_03460.
3) 3-Deoxy-D-manno-octulosonate 8-phosphate => 3-Deoxy-D-manno-octulosonate. Reaction R03350. No gene is listed for this step.
4) 3-Deoxy-D-manno-octulosonate => CMP-3-deoxy-D-manno-octulosonate. CTP + 3-Deoxy-D-manno-octulosonate <=> Diphosphate + CMP-3-deoxy-D-manno-octulosonate (R03351, EC 2.7.7.38). Catalysed by 3-deoxy-manno-octulosonate cytidylyltransferase (CMP-KDO synthetase): E11023_00940.

[Further reactions]
  D-Mannose 6-phosphate <=> D-Mannose 1-phosphate (R01818, EC 5.4.2.8). Catalysed by phosphomannomutase: E11023_01525.
  N-Acetyl-alpha-D-galactosamine 1-phosphate => UDP-N-acetyl-D-galactosamine. UTP + N-Acetyl-alpha-D-galactosamine 1-phosphate <=> Diphosphate + UDP-N-acetyl-D-galactosamine (R10183, EC 2.7.7.83). Catalysed by UDP-N-acetylglucosamine/UDP-N-acetylgalactosamine diphosphorylase: E11023_03770.
  D-Glucose 1-phosphate => ADP-glucose. ATP + D-Glucose 1-phosphate <=> Diphosphate + ADP-glucose (R00948, EC 2.7.7.27). Catalysed by glucose-1-phosphate adenylyltransferase: E11023_02580.
  alpha-D-Glucose 6-phosphate <=> D-Fructose 6-phosphate (R13199, EC 5.3.1.9). Catalysed by glucose-6-phosphate isomerase: pgi (E11023_01970).

This pathway is Biosynthesis of nucleotide sugars - Chlamydia trachomatis E/11023.
KEGG pathway ctg01250
Class: Pathway map

[Modules complete in this genome]
  UDP-GlcNAc biosynthesis, prokaryotes, Fru-6P => UDP-GlcNAc (M00909)
  UDP-MurNAc biosynthesis, Fru-6P => UDP-MurNAc (M00995)
